One subsystem of Path2Models BMID000000140570, a genome-scale metabolic model of Sphingobium japonicum (strain NBRC 101211 / UT26S): 9 reactions and 13 genes.
The model assigns no subsystems; reactions are grouped by the KEGG pathway of their KEGG reaction, so a group may be only a fragment of its pathway. Arrows are two-way because the pipeline did not curate directions.

1. D-Ribulose-5-phosphate 3-epimerase, EC 5.1.3.1
   D-xylulose 5-phosphate(2-) <=> D-ribulose 5-phosphate(2-)  (intracellular)
   Genes: SJA_C1_02510 or MetaCyc_GHEL_260_MONOMER

2. UTP:alpha-D-glucose-1-phosphate uridylyltransferase, EC 2.7.7.9
   H(+) + diphosphate(3-) + UDP-D-glucose(2-) <=> H(+) + UTP (3-) + alpha-D-glucose 1-phosphate(2-)  (intracellular)
   Genes: SJA_C1_02460 or MetaCyc_GHEL_255_MONOMER

3. D-glucuronate aldose-ketose-isomerase, EC 5.3.1.12
   D-glucopyranuronate <=> D-fructuronate  (intracellular)
   Genes: SJA_C2_03420

4. D-Mannonate:NAD+ 5-oxidoreductase, EC 1.1.1.57
   H(+) + NADH(2-) + D-fructuronate <=> D-mannonate + NAD(+)  (intracellular)
   Genes: SJA_C2_03410

5. D-mannonate hydro-lyase, EC 4.2.1.8
   H2O + 2-dehydro-3-deoxy-D-gluconate <=> D-mannonate  (intracellular)

6. UDP-glucose:NAD+ 6-oxidoreductase, EC 1.1.1.22
   H2O + UDP-D-glucose(2-) + 2 NAD(+) <=> 3 H(+) + 2 NADH(2-) + UDP-alpha-D-glucuronate(3-)  (intracellular)
   Genes: SJA_C1_19330 or SJA_C1_22200 or MetaCyc_GHEL_1965_MONOMER or MetaCyc_GHEL_2262_MONOMER

7. D-Galacturonate aldose-ketose-isomerase, EC 5.3.1.12
   D-Tagaturonate <=> alpha-D-galacturonate  (intracellular)
   Genes: SJA_C2_03420

8. 2,5-dioxopentanoate:NADP+ 5-oxidoreductase, EC 1.2.1.-, 1.2.1.26, 1.2.1.3
   H2O + NADP(+) + 2,5-dioxopentanoate <=> 2 H(+) + 2-oxoglutarate + NADPH  (intracellular)
   Genes: SJA_C1_05080 or SJA_C1_18760 or SJA_C2_05820

9. D-altronate hydro-lyase (2-dehydro-3-deoxy-D-gluconate-forming), EC 4.2.1.7
   H2O + 2-dehydro-3-deoxy-D-gluconate <=> D-altronate  (intracellular)

Genes: SJA_C1_02510, MetaCyc_GHEL_260_MONOMER, SJA_C1_02460, MetaCyc_GHEL_255_MONOMER, SJA_C1_19330, SJA_C1_22200, MetaCyc_GHEL_1965_MONOMER, MetaCyc_GHEL_2262_MONOMER, SJA_C2_03420, SJA_C2_03410, SJA_C1_05080, SJA_C1_18760, SJA_C2_05820

Subsystem: Pentose and glucuronate interconversions